AGORA2 Lachnoclostridium nov ERR1022434: Reactions with no subsystem
Organism: Lachnoclostridium nov ERR1022434
1 reaction.

1. bio1
   0.0030965 10-Formyltetrahydrofolate + 0.0030965 2-Demethylmenaquinone 8 + 0.0030965 5-Methyltetrahydrofolate + 0.0030965 acyl carrier protein + 0.025011 Peptidoglycan polymer (n subunits) + 0.0030965 Adenosylcobalamin + 0.42793 L-alanine + 0.0030965 S-Adenosyl-L-methionine + 0.2467 L-arginine + 0.20083 L-asparagine + 0.20083 L-aspartate + 40.1102 ATP + 0.0030965 calcium(2+) + 0.0030965 Chloride + 0.010648 cardiolipin (tetraoctadecanoyl, n-C18:0) + 0.010648 cardiolipin (14-methyl-hexadecanoyl, anteiso-C17) + 0.010648 cardiolipin (15-methyl-hexadecanoyl, iso-C17) + 0.0030965 CoA + 0.0030965 Co2+ + 0.084104 CTP + 0.0030965 Cu2+ + 0.076147 L-cysteine + 0.018058 dATP + 0.013985 dCTP + 0.013985 dGTP + DNA replication + 0.018058 dTTP + 0.0030965 FAD + 0.0030965 Fe2+ + 0.0030965 Fe3+ + 0.21909 L-glutamine + 0.21909 L-glutamate + 0.50987 Glycine + 0.001806 glycerol teichoic acid (n=45), linked, unsubstituted + 0.001806 glycerol teichoic acid (n=45), linked, D-ala substituted + 0.001806 glycerol teichoic acid (n=45), linked, glucose substituted + 0.0030965 Reduced glutathione + 0.13541 GTP + 35.5403 H2O + 0.079264 L-histidine + 0.2418 L-isoleucine + 0.0030965 potassium + 0.37539 L-leucine + 0.28544 L-lysine + 0.1278 L-methionine + 0.0030965 magnesium + 0.0030965 Mn2+ + 0.0030965 Menaquinone 8 + 0.0030965 NAD+ + 0.0030965 NADP+ + 0.010648 phosphatidylethanolamine (dioctadecanoyl, n-C18:0) + 0.010648 Phosphatidylethanolamine (14-methyl-hexadecanoyl, anteiso-C17) + 0.010648 Phosphatidylethanolamine (15-methyl-hexadecanoyl, iso-C17) + 0.010648 Phosphatidylglycerol (dioctadecanoyl, n-C18:0) + 0.010648 Phosphatidylglycerol (14-methyl-hexadecanoyl, anteiso-C17) + 0.010648 Phosphatidylglycerol (15-methyl-hexadecanoyl, iso-C17) + 0.15452 L-phenylalanine + 0.0030965 Protoheme + 0.18435 L-proline + Protein biosynthesis + 0.0030965 Putrescine + 0.0030965 Pyridoxal 5-phosphate + 0.0030965 Ubiquinone-8 + 0.0030965 Riboflavin + RNA transcription + 0.17946 L-serine + 0.0030965 Siroheme + 0.0030965 sulfate + 0.0030965 Spermidine + 0.001885 minor teichoic acid (acetylgalactosamine glucose phosphate, n=30) + 0.001806 teichuronic acid (GlcA + GalNac, 45 repeating unit) + 0.0030965 5,6,7,8-Tetrahydrofolate + 0.0030965 Thiamine diphosphate + 0.21107 L-threonine + 0.047202 L-tryptophan + 0.12068 L-tyrosine + 0.025011 Undecaprenyl diphosphate + 0.001806 UDP-D-glucuronate + 0.090832 UTP + 0.35223 L-valine + 0.0030965 Zinc => 0.025011 Peptidoglycan polymer (n-1 subunits) + 40 ADP + 0.0030965 apoprotein + Produced biomass + 0.0030965 Cobinamide + 0.0030965 5,6-Dimethylbenzimidazole + 40 H+ + 39.9969 phosphate + 0.48461 Diphosphate  (cytoplasm)